One subsystem of KBase model GCF_000019165.1, a genome-scale metabolic model of Heliomicrobium modesticaldum Ice1: 8 reactions and 6 genes.
The model file names no subsystems; reactions are grouped by the subsystem or pathway that their identifiers have in BiGG, VMH, KEGG or MetaCyc, so a group may be only a fragment of its pathway.

1. LL-2,6-Diaminoheptanedioate 2-epimerase, EC 5.1.1.7
   LL-2,6-Diaminopimelate <-> meso-2,6-Diaminopimelate  (cytosol)
   Genes: HM1_RS09585

2. UDP-N-acetylmuramoyl-L-alanyl-D-glutamate:(L)-meso-2,6-diaminoheptanedioate gamma-ligase (ADP-forming), EC 6.3.2.13
   ATP + meso-2,6-Diaminopimelate + UDP-N-acetylmuramoyl-L-alanyl-D-glutamate -> ADP + Phosphate + H+ + UDP-N-acetylmuramoyl-L-alanyl-D-gamma-glutamyl-meso-2-6-diaminopimelate  (cytosol)
   Genes: HM1_RS09250

3. UDP-N-acetylmuramoyl-L-alanyl-D-glutamyl-meso-2,6-diaminoheptanedioate:D-alanyl-D-alanine ligase(ADP-forming), EC 6.3.2.10, 6.3.2.15
   ATP + Ala-Ala + UDP-N-acetylmuramoyl-L-alanyl-D-gamma-glutamyl-meso-2-6-diaminopimelate -> ADP + Phosphate + H+ + UDP-N-acetylmuramoyl-L-alanyl-D-glutamyl-6-carboxy-L-lysyl-D-alanyl- D-alanine  (cytosol)

4. meso-2,6-diaminoheptanedioate carboxy-lyase (L-lysine-forming), EC 4.1.1.20
   H+ + meso-2,6-Diaminopimelate -> CO2 + L-Lysine  (cytosol)
   Genes: HM1_RS08460

5. rxn03012, EC 3.5.99.-
   L-2-Amino-6-oxopimelate -> H2O + H+ + tetrahydrodipicolinate  (cytosol)

6. LL-2,6-diaminoheptanedioate:2-oxoglutarate aminotransferase, EC 2.6.1.83
   2-Oxoglutarate + LL-2,6-Diaminopimelate <-> H2O + L-Glutamate + H+ + tetrahydrodipicolinate  (cytosol)
   Genes: HM1_RS04450

7. acetyl-CoA:2-oxoglutarate C-acetyltransferase (thioester-hydrolysing, carboxymethyl forming), EC 2.3.3.14, 4.1.3.21
   H2O + Acetyl-CoA + 2-Oxoglutarate -> CoA + H+ + Homocitrate  (cytosol)
   Genes: HM1_RS05075 and HM1_RS13635

8. 2,3,4,5-Tetrahydrodipicolinate:NADP+ oxidoreductase, EC 1.3.1.26
   NADPH + H+ + Dihydrodipicolinate -> NADP + tetrahydrodipicolinate  (cytosol)

Genes: HM1_RS09585, HM1_RS09250, HM1_RS08460, HM1_RS04450, HM1_RS05075, HM1_RS13635

Subsystem: Lysine biosynthesis